beta-Alanine metabolism in Collimonas pratensis
Subsystem of KBase model GCF_001584185.1, a genome-scale metabolic model of Collimonas pratensis. It holds 6 reactions and 15 genes.
The model file names no subsystems; reactions are grouped by the subsystem or pathway that their identifiers have in BiGG, VMH, KEGG or MetaCyc, so a group may be only a fragment of its pathway.

1. 3-Oxopropanoate:NAD+ oxidoreductase (decarboxylating, CoA-acetylating) (rxn00501_c0), EC 1.2.1.18, 1.2.1.27
   NAD + CoA + 3-Oxopropanoate <=> NADH + CO2 + Acetyl-CoA  (cytosol)
   Genes: CPter91_RS08545 and CPter91_RS25210
   KEGG R00705

2. L-Alanine:3-oxopropanoate aminotransferase (rxn00656_c0), EC 2.6.1.18
   L-Alanine + 3-Oxopropanoate <=> Pyruvate + beta-Alanine  (cytosol)
   Genes: CPter91_RS19620 and CPter91_RS00320
   KEGG R00907

3. 3-aminopropanal:NAD+ oxidoreductase (rxn00653_c0), EC 1.2.1.-, 1.2.1.19, 1.2.1.3
   NADH + 2 H+ + beta-Alanine <=> H2O + NAD + 3-Aminopropanal  (cytosol)
   Genes: CPter91_RS01845 and CPter91_RS00125 and CPter91_RS00990
   KEGG R00904

4. (R)-Pantoate:beta-alanine ligase (AMP-forming) (rxn01791_c0), EC 6.3.2.1
   ATP + beta-Alanine + Pantoate => PPi + AMP + 2 H+ + PAN  (cytosol)
   Genes: CPter91_RS19860
   KEGG R02473

5. 3-Hydroxypropionyl-CoA hydro-lyase (rxn02181_c0), EC 4.2.1.116, 4.2.1.17
   3-Hydroxypropanoyl-CoA <=> H2O + Acrylyl-CoA  (cytosol)
   Genes: CPter91_RS01440 and CPter91_RS11885 and CPter91_RS19040 and CPter91_RS03835 and CPter91_RS02870 and CPter91_RS02885
   KEGG R03045

6. L-aspartate 1-carboxy-lyase (beta-alanine-forming) (rxn00346_c0), EC 4.1.1.11, 4.1.1.15
   L-Aspartate + H+ => CO2 + beta-Alanine  (cytosol)
   Genes: CPter91_RS20475
   KEGG R00489